One subsystem of Path2Models BMID000000141083, a genome-scale metabolic model of Veillonella parvula (strain ATCC 10790 / DSM 2008 / JCM 12972 / Te3): 57 reactions and 71 genes.
The model assigns no subsystems; reactions are grouped by the KEGG pathway of their KEGG reaction, so a group may be only a fragment of its pathway. Arrows are two-way because the pipeline did not curate directions.

- 2 H(+) + heme b <-> Fe(2+) + Protoporphyrin in the intracellular. protoheme ferro-lyase (protoporphyrin-forming) (EC 4.99.1.1), encoded by Vpar_0217 or MetaCyc_GHOS_221_MONOMER. KEGG R00310.
- H(+) + 2 H(+) + siroheme <-> Fe(2+) + sirohydrochlorin in the intracellular. S-Adenosyl-L-methionine:uroporphyrin-III C-methyltransferase (EC 4.99.1.4), encoded by MetaCyc_GHOS_1472_MONOMER. KEGG R02864.
- H(+) + cobalt-sirohydrochlorin <-> Co(2+) + sirohydrochlorin in the intracellular. sirohydrochlorin cobalt-lyase (EC 4.99.1.3), encoded by Vpar_1131 or Vpar_1135 or MetaCyc_GHOS_1160_MONOMER or MetaCyc_GHOS_1161_MONOMER or MetaCyc_GHOS_1164_MONOMER. KEGG R05807.
- H2O + ATP + Co(2+) + hydrogenobyrinate a,c-diamide <-> 3 H(+) + ADP + phosphate + cob(II)yrinic acid a,c diamide(4-) in the intracellular. hydrogenobyrinic-acid-a,c-diamide:cobalt cobalt-ligase (ADP-forming) (EC 6.6.1.2), encoded by Vpar_0072 or MetaCyc_GHOS_75_MONOMER. KEGG R05227.
- 2 H(+) + 2 ADP + 2 L-glutamate + 2 phosphate + cob(II)yrinic acid a,c diamide(4-) <-> cob(II)yrinate(6-) + 2 H2O + 2 ATP + 2 L-glutamine zwitterion in the intracellular. cobyrinate:L-glutamine amido-ligase (ADP-forming) (EC 6.3.5.11), encoded by Vpar_1129. KEGG R05815.
- cob(II)yrinate(6-) <-> cobalt-precorrin-8X in the intracellular. R05814 (EC 5.4.1.2), encoded by Vpar_1139. KEGG R05814.
- H(+) + S-adenosyl-L-homocysteine + cobalt-precorrin-8X <-> S-adenosyl-L-methionine + cobalt-precorrin-7 in the intracellular. S-adenosyl-L-methionine:precorrin-7 C15-methyltransferase (C-12-decarboxylating) (EC 2.1.1.196), encoded by Vpar_1144. KEGG R07775.
- CO(2) + S-adenosyl-L-homocysteine + cobalt-precorrin-7 <-> S-adenosyl-L-methionine + cobalt-dihydro-precorrin 6 in the intracellular. R07774 (EC 2.1.1.-), encoded by Vpar_1145. KEGG R07774.
- 2 CO(2) + 2 5'-deoxyadenosine + protoporphyrinogen(2-) + 2 L-methionine zwitterion <-> 2 S-adenosyl-L-methionine + coproporphyrinogen III(4-) in the intracellular. coproporphyrinogen-III:S-adenosyl-L-methionine oxidoreductase(decarboxylating) (EC 1.3.99.22), encoded by Vpar_0878 or Vpar_1209 or Vpar_1337 or MetaCyc_GHOS_905_MONOMER. KEGG R06895.
- H(+) + 2 S-adenosyl-L-homocysteine + dihydrosirohydrochlorin <-> 2 S-adenosyl-L-methionine + uroporphyrinogen III(8-) in the intracellular. S-adenosyl-L-methionine:uroporphyrin-III C-methyltransferase (EC 2.1.1.107), encoded by Vpar_1424. KEGG R03194.
- H(+) + S-adenosyl-L-homocysteine + cobalt-factor III <-> S-adenosyl-L-methionine + cobalt-sirohydrochlorin in the intracellular. S-adenosyl-L-methionine:cobalt-factor-II C20-methyltransferase (EC 2.1.1.151), encoded by Vpar_1130. KEGG R05808.
- S-adenosyl-L-homocysteine + cobalt-precorrin 4 <-> S-adenosyl-L-methionine + cobalt-precorrin 3 in the intracellular. R05809 (EC 2.1.1.131), encoded by Vpar_1141. KEGG R05809.
- H(+) + S-adenosyl-L-homocysteine + cobalt-precorrin 5 <-> S-adenosyl-L-methionine + cobalt-precorrin 4 in the intracellular. cobalt-precorrin-4 methyltransferase (EC 2.1.1.133), encoded by Vpar_1143. KEGG R05810.
- H(+) + precorrin-3A(7-) + S-adenosyl-L-homocysteine <-> S-adenosyl-L-methionine + dihydrosirohydrochlorin in the intracellular. S-adenosyl-L-methionine:precorrin-4 C20-methyltransferase (EC 2.1.1.130), encoded by Vpar_1130. KEGG R03948.
- 2 H(+) + precorrin-4(8-) + S-adenosyl-L-homocysteine <-> precorrin-3B(7-) + S-adenosyl-L-methionine in the intracellular. S-adenosyl-L-methionine:precorrin-3B C17-methyltransferase (EC 2.1.1.131), encoded by Vpar_1141. KEGG R05180.
- H(+) + precorrin-5(8-) + S-adenosyl-L-homocysteine <-> precorrin-4(8-) + S-adenosyl-L-methionine in the intracellular. S-adenosyl-L-methionine:precorrin-4 C11 methyltransferase (EC 2.1.1.133), encoded by Vpar_1143 or MetaCyc_GHOS_1172_MONOMER. KEGG R05181.
- 2 H(+) + S-adenosyl-L-homocysteine + cobalt-precorrin-6A <-> S-adenosyl-L-methionine + Cobalt-precorrin 5B in the intracellular. S-adenosyl-L-methionine:cobalt-precorrin-5B (C1)-methyltransferase (EC 2.1.1.195), encoded by Vpar_1146. KEGG R07773.
- H(+) + acetaldehyde + Cobalt-precorrin 5B <-> 2 H(+) + H2O + cobalt-precorrin 5 in the intracellular. cobalt-precorrin 5A acylhydrolase (EC 3.7.1.12), encoded by Vpar_1142. KEGG R07772.
- 2 H(+) + CO(2) + precorrin-8X(7-) + 2 S-adenosyl-L-homocysteine <-> 2 S-adenosyl-L-methionine + precorrin-6B in the intracellular. S-Adenosyl-L-methionine:1-precorrin-6Y C5,15-methyltransferase (C-12-decarboxylating) (EC 2.1.1.132), encoded by MetaCyc_GHOS_1173_MONOMER or MetaCyc_GHOS_1174_MONOMER. KEGG R05149.
- S-adenosyl-L-homocysteine + magnesium-protoporphyrin IX 13-monomethyl ester <-> S-adenosyl-L-methionine + Mg-protoporphyrin in the intracellular. S-adenosyl-L-methionine:magnesium-protoporphyrin-IX O-methyltransferase (EC 2.1.1.11), no gene assigned. KEGG R04237.
- H2O + ATP + Mg(2+) + Protoporphyrin <-> 3 H(+) + ADP + phosphate + Mg-protoporphyrin in the intracellular. Magnesium-protoporphyrin IX chelatase (EC 6.6.1.1), encoded by Vpar_0070 or Vpar_0071 or MetaCyc_GHOS_75_MONOMER or MetaCyc_GHOS_997_MONOMER. KEGG R03877.
- H(+) + H(+) + precorrin-6A + NADPH <-> NADP(+) + precorrin-6B in the intracellular. precorrin-6Y:NADP+ oxidoreductase (EC 1.3.1.54), encoded by Vpar_1140. KEGG R05150.
- H(+) + NADPH + L-glutamyl-tRNA(Glu) <-> (S)-4-amino-5-oxopentanoic acid zwitterion + NADP(+) + tRNA(Glu) in the intracellular. L-glutamate-semialdehyde: NADP+ oxidoreductase(L-glutamyl-tRNA(Glu)-forming) (EC 1.2.1.70), encoded by Vpar_1426 or MetaCyc_GHOS_1471_MONOMER. KEGG R04109.
- 5-aminolevulinate <-> (S)-4-amino-5-oxopentanoic acid zwitterion in the intracellular. (S)-4-Amino-5-oxopentanoate 4,5-aminomutase (EC 5.4.3.8), encoded by Vpar_1422 or MetaCyc_GHOS_1467_MONOMER. KEGG R02272.
- H(+) + cobalt-precorrin-6A + NADPH <-> NADP(+) + cobalt-dihydro-precorrin 6 in the intracellular. R05812 (EC 1.3.1.54), encoded by Vpar_1140. KEGG R05812.
- H2O + NADP(+) + 131-hydroxy-magnesium-protoporphyrin IX 13-monomethyl ester <-> H(+) + dioxygen + NADPH + magnesium-protoporphyrin IX 13-monomethyl ester in the intracellular. magnesium-protoporphyrin-IX 13-monomethyl ester,NADPH:oxygen oxidoreductase (hydroxylating) (EC 1.14.13.81), no gene assigned. KEGG R06265.
- 3 hydrogen peroxide + Protoporphyrin <-> protoporphyrinogen(2-) + 3 dioxygen in the intracellular. protoporphyrinogen-IX:oxygen oxidoreductase (EC 1.3.3.4), encoded by Vpar_0218 or MetaCyc_GHOS_222_MONOMER. KEGG R03222.
- 2 H(+) + dioxygen + coproporphyrinogen III(4-) <-> 2 CO(2) + 2 H2O + protoporphyrinogen(2-) in the intracellular. Coproporphyrinogen:oxygen oxidoreductase(decarboxylating) (EC 1.3.3.3), encoded by Vpar_0878 or Vpar_1209 or Vpar_1337. KEGG R03220.
- 4 H(+) + uroporphyrinogen III(8-) <-> 4 CO(2) + coproporphyrinogen III(4-) in the intracellular. Uroporphyrinogen-III carboxy-lyase (EC 4.1.1.37), encoded by Vpar_0216 or MetaCyc_GHOS_220_MONOMER. KEGG R03197.
- 4 H(+) + uroporphyrinogen I <-> 4 CO(2) + coproporphyrinogen I in the intracellular. Uroporphyrinogen I carboxy-lyase (EC 4.1.1.37), encoded by Vpar_0216 or MetaCyc_GHOS_220_MONOMER. KEGG R04972.
- H(+) + O-phosphonato-L-threonine(2-) <-> CO(2) + (R)-1-ammoniopropan-2-yl phosphate(1-) in the intracellular. L-threonine-O-3-phosphate carboxy-lyase (EC 4.1.1.81), encoded by Vpar_0910. KEGG R06530.
- H(+) + ADP + adenosylcobinamide phosphate(1-) + phosphate <-> (R)-1-ammoniopropan-2-yl phosphate(1-) + ATP + adenosylcobyrate in the intracellular. adenosylcobyric acid:(R)-1-aminopropan-2-yl phosphate ligase (EC 6.3.1.10), encoded by Vpar_0907 or MetaCyc_GHOS_934_MONOMER. KEGG R06529.
- 4 H(+) + 4 ADP + adenosylcobyrate + 4 L-glutamate + 4 phosphate <-> adenosylcob(III)yrinate a,c-diamide + 4 H2O + 4 ATP + 4 L-glutamine zwitterion in the intracellular. R05225 (EC 6.3.5.10), encoded by Vpar_0906 or MetaCyc_GHOS_933_MONOMER. KEGG R05225.
- H(+) + ATP + Cob(I)yrinate a,c diamide <-> adenosylcob(III)yrinate a,c-diamide + triphosphate(4-) in the intracellular. ATP:cob(I)yrinic acid-a,c-diamide Cobeta-adenosyltransferase (EC 2.5.1.17), encoded by Vpar_1128 or Vpar_1843. KEGG R05220.
- H(+) + cob(I)inamide + ATP <-> triphosphate(4-) + adenosylcobinamide in the intracellular. ATP:cobinamide Cobeta-adenosyltransferase (EC 2.5.1.17), encoded by Vpar_1128 or Vpar_1843 or MetaCyc_GHOS_930_MONOMER or MetaCyc_GHOS_1157_MONOMER or MetaCyc_GHOS_1908_MONOMER. KEGG R07268.
- H(+) + ADP + adenosylcobinamide phosphate(1-) <-> ATP + adenosylcobinamide in the intracellular. R05221 (EC 2.7.1.156), encoded by Vpar_0905. KEGG R05221.
- H(+) + GTP + adenosylcobinamide <-> H(+) + GDP(2-) + adenosylcobinamide phosphate(1-) in the intracellular. R06558 (EC 2.7.1.156), encoded by Vpar_0905. KEGG R06558.
- H(+) + GTP + adenosylcobinamide phosphate(1-) <-> diphosphate(3-) + adenosylcobinamide-GDP in the intracellular. R05222 (EC 2.7.7.62), encoded by Vpar_0905 or MetaCyc_GHOS_932_MONOMER. KEGG R05222.
- H(+) + GMP(3-) + adenosylcobalamin <-> adenosylcobinamide-GDP + alpha-ribazole in the intracellular. R05223 (EC 2.7.8.26), encoded by Vpar_0908 or MetaCyc_GHOS_935_MONOMER. KEGG R05223.
- alpha-ribazole + phosphate <-> alpha-ribazole 5'-phosphate(2-) + H2O in the intracellular. R04594 (EC 3.1.3.73), encoded by Vpar_0911 or MetaCyc_GHOS_938_MONOMER. KEGG R04594.
- H(+) + alpha-ribazole 5'-phosphate(2-) + nicotinate <-> 5,6-dimethylbenzimidazole + nicotinate beta-D-ribonucleotide in the intracellular. Nicotinate-nucleotide:dimethylbenzimidazole phospho-D-ribosyltransferase (EC 2.4.2.21), encoded by Vpar_1457 or MetaCyc_GHOS_1510_MONOMER or MetaCyc_GHOS_1511_MONOMER or MetaCyc_GHOS_1664_MONOMER. KEGG R04148.
- ATP + L-glutamate + tRNA(Glu) <-> diphosphate(3-) + AMP + L-glutamyl-tRNA(Glu) in the intracellular. L-glutamate:tRNA(Glu) ligase (AMP-forming) (EC 6.1.1.17, 6.1.1.24), encoded by Vpar_1123 or Vpar_1017 or MetaCyc_GHOS_1045_MONOMER or MetaCyc_GHOS_1152_MONOMER. KEGG R05578.
- H(+) + adenosylcobinamide + ADP + phosphate <-> (2R)-2-hydroxypropylammonium + ATP + adenosylcobyrate in the intracellular. adenosylcobyric acid:(R)-1-aminopropan-2-ol ligase (ADP-forming) (EC 6.3.1.10), encoded by Vpar_0907. KEGG R07302.
- H2O + adenosylcobinamide <-> (2R)-2-hydroxypropylammonium + adenosylcobyrate in the intracellular. adenosylcobinamide amidohydrolase (EC 3.5.1.90), encoded by Vpar_0907. KEGG R05226.
- H(+) + ATP + cob(I)alamin <-> triphosphate(4-) + adenosylcobalamin in the intracellular. ATP:cob(I)alamin Co-beta-adenosyltransferase (EC 2.5.1.17), encoded by MetaCyc_GHOS_930_MONOMER or MetaCyc_GHOS_1157_MONOMER or MetaCyc_GHOS_1908_MONOMER. KEGG R01492.
- 2 H2O + 2 ATP + 2 L-glutamine zwitterion + hydrogenobyrinate <-> 2 H(+) + 2 ADP + 2 L-glutamate + 2 phosphate + hydrogenobyrinate a,c-diamide in the intracellular. R05224 (EC 6.3.5.9), encoded by Vpar_1129 or MetaCyc_GHOS_1158_MONOMER or MetaCyc_GHOS_1255_MONOMER or MetaCyc_GHOS_1913_MONOMER. KEGG R05224.
- Protoporphyrin + 3 Menaquinol <-> protoporphyrinogen(2-) + 3 Menaquinone in the intracellular. protoporphyrinogen IX:menaquinone oxidoreductase (EC 1.3.5.3), encoded by Vpar_0218. KEGG R09489.
- 2 H2O + NADP(+) + 131-oxo-magnesium-protoporphyrin IX 13-monomethyl ester <-> H(+) + dioxygen + NADPH + 131-hydroxy-magnesium-protoporphyrin IX 13-monomethyl ester in the intracellular. magnesium-protoporphyrin-IX 13-monomethyl ester,NADPH:oxygen oxidoreductase (hydroxylating) (EC 1.14.13.81), no gene assigned. KEGG R06266.
- 2 H2O + NADP(+) + divinyl protochlorophyllide a <-> H(+) + dioxygen + NADPH + 131-oxo-magnesium-protoporphyrin IX 13-monomethyl ester in the intracellular. magnesium-protoporphyrin-IX 13-monomethyl ester,NADPH:oxygen oxidoreductase (hydroxylating) (EC 1.14.13.81), no gene assigned. KEGG R06267.
- H(+) + NADPH + monovinyl protochlorophyllide a <-> NADP(+) + chlorophyllide a in the intracellular. Chlorophyllide-a:NADP+ 7,8-oxidoreductase (EC 1.3.1.33), no gene assigned. KEGG R03845.
- reduced ferredoxin + 2 ATP + chlorophyllide a <-> oxidized ferredoxin + 2 ADP + 2 phosphate + monovinyl protochlorophyllide a in the intracellular. ATP-dependent ferredoxin:protochlorophyllide-a 7,8-oxidoreductase (EC 1.3.7.7), no gene assigned. KEGG R06282.
- H(+) + NADPH + divinyl protochlorophyllide a <-> NADP(+) + monovinyl protochlorophyllide a in the intracellular. chlorophyllide-a:NADP+ oxidoreductase (EC 1.3.1.33, 1.3.1.75), no gene assigned. KEGG R06896.
- H2O + uroporphyrinogen III(8-) <-> preuroporphyrinogen(8-) in the intracellular. Hydroxymethylbilane hydro-lyase(cyclizing) (EC 4.2.1.75), encoded by Vpar_1424. KEGG R03165.
- H2O + 4 porphobilinogen(1-) <-> 4 NH4(+) + preuroporphyrinogen(8-) in the intracellular. porphobilinogen:(4-[2-carboxyethyl]-3-[carboxymethyl]pyrrol-2-yl)methyltransferase (hydrolysing) (EC 2.5.1.61, 4.2.1.24, 4.3.1.8), encoded by Vpar_1425. KEGG R00084.
- H(+) + 2 H2O + porphobilinogen(1-) <-> 2 5-aminolevulinate in the intracellular. 5-aminolevulinate hydro-lyase (adding 5-aminolevulinate and cyclizing; porphobilinogen-forming) (EC 4.2.1.24), encoded by Vpar_1423 or MetaCyc_GHOS_1468_MONOMER. KEGG R00036.
- H(+) + precorrin-8X(7-) <-> hydrogenobyrinate in the intracellular. Precorrin 8X 11,12-methylmutase (EC 5.4.1.2), encoded by Vpar_1139 or MetaCyc_GHOS_1168_MONOMER. KEGG R05177.
- H(+) + O-phosphonato-L-threonine(2-) + ADP <-> L-threonine zwitterion + ATP in the intracellular. ATP:L-threonine O-phosphotransferase (EC 2.7.1.177), encoded by Vpar_0909. KEGG R06531.

Subsystem: Porphyrin and chlorophyll metabolism